One subsystem of Listeria_monocytogenes_serotype_7_SLCC_2482 (opencobra/cobratoolbox), a genome-scale metabolic model of Listeria monocytogenes serotype 7: 6 reactions and 4 genes.

1. formate dehydrogenase, EC 1.2.1.2
   NAD+ + Formate -> CO2 + NADH  (cytosol)
   Genes: 863767.5.peg.2598 or 863767.5.peg.2596

2. Glycolate dehydrogenase (NAD), EC 1.1.1.26, 1.1.1.29, 1.1.1.79
   H+ + NADH + glyoxylate -> NAD+ + glycolate  (cytosol)
   Genes: 863767.5.peg.88 and 863767.5.peg.88

3. Glycolate dehydrogenase (NADP), EC 1.1.1.79
   H+ + NADPH + glyoxylate -> NADP+ + glycolate  (cytosol)
   Genes: 863767.5.peg.88 and 863767.5.peg.88

4. lacaldehyde reductase (S-propane-1,2-diol forming), EC 1.1.1.77
   H+ + NADH + (S)-lactaldehyde <-> (S)-propane-1,2-diol + NAD+  (cytosol)

5. tartronate semialdehyde reductase, EC 1.1.1, 1.1.1.60
   H+ + NADH + 2-Hydroxy-3-oxopropanoate <-> NAD+ + D-glycerate  (cytosol)
   Genes: 863767.5.peg.1059

6. tartronate semialdehyde reductase, NADP
   H+ + NADPH + 2-Hydroxy-3-oxopropanoate -> NADP+ + D-glycerate  (cytosol)
   Genes: 863767.5.peg.1059

Subsystem: Glyoxylate and dicarboxylate metabolism